Inorganic Ion Transport and Metabolism in Gluconacetobacter diazotrophicus PA1 5
Subsystem of KBase model GCF_000021325.1, a genome-scale metabolic model of Gluconacetobacter diazotrophicus PA1 5. It holds 8 reactions and 14 genes.
The model file names no subsystems; reactions are grouped by the subsystem or pathway that their identifiers have in BiGG, VMH, KEGG or MetaCyc, so a group may be only a fragment of its pathway.

reaction | equation | compartment | EC | gene rule | PMID
rxn05625_c0: nitrite transport in via proton symport, reversible | H+ [extracellular space] + Nitrite [extracellular space] <=> H+ [cytosol] + Nitrite [cytosol] | several | - | GDIA_RS11395 | -
rxn05516_c0: Cadmium-translocating P-type ATPase | H2O [cytosol] + ATP [cytosol] + Cd2+ [cytosol] => ADP [cytosol] + Phosphate [cytosol] + H+ [cytosol] + Cd2+ [extracellular space] | several | 3.6.3.3, 3.6.3.46, 3.A.3.-.- | GDIA_RS16245 and GDIA_RS16250 | -
rxn05145_c0: phosphate-transporting ATPase | H2O [cytosol] + ATP [cytosol] + Phosphate [extracellular space] <=> ADP [cytosol] + 2 Phosphate [cytosol] + H+ [cytosol] | several | 3.6.3.27, 3.A.1.7.-, 7.3.2.1 | pstC and pstC and pstA and pstS and pstA and pstB and pstB | -
rxn05150_c0: zinc transport via ABC system | H2O [cytosol] + ATP [cytosol] + Zn2+ [extracellular space] => ADP [cytosol] + Phosphate [cytosol] + Zn2+ [cytosol] + H+ [cytosol] | several | 3.A.1.15.-, 7.2.2.s | GDIA_RS09865 and GDIA_RS09870 and GDIA_RS09875 | -
rxn05153_c0: sulfate-transporting ATPase | H2O [cytosol] + ATP [cytosol] + Sulfate [extracellular space] => ADP [cytosol] + Phosphate [cytosol] + Sulfate [cytosol] + H+ [cytosol] | several | 3.6.3.25 | cysT and GDIA_RS07230 and GDIA_RS07240 and GDIA_RS07225 | -
rxn05195_c0: ATP phosphohydrolase (ferric-ion-transporting) | H2O [cytosol] + ATP [cytosol] + fe3 [extracellular space] => ADP [cytosol] + Phosphate [cytosol] + H+ [cytosol] + fe3 [cytosol] | several | 3.6.3.30, 7.2.2.e | - | -
rxn10343_c0: Mercury (Hg+2) ABC transporter | H2O [cytosol] + ATP [cytosol] + Hg2+ [cytosol] => ADP [cytosol] + Phosphate [cytosol] + H+ [cytosol] + Hg2+ [extracellular space] | several | - | GDIA_RS16245 and GDIA_RS16250 | -
rxn05176_c0: thiosulfate transport via ABC system | H2O [cytosol] + ATP [cytosol] + H2S2O3 [extracellular space] => ADP [cytosol] + Phosphate [cytosol] + H+ [cytosol] + H2S2O3 [cytosol] | several | 3.6.3.25, 7.3.2.d | GDIA_RS07240 or GDIA_RS07225 | -

Genes: GDIA_RS11395, GDIA_RS16245, GDIA_RS16250, pstC, pstA, pstS, pstB, GDIA_RS09865, GDIA_RS09870, GDIA_RS09875, cysT, GDIA_RS07230, GDIA_RS07240, GDIA_RS07225